Path2Models BMID000000141727: Cysteine and methionine metabolism
Organism: Escherichia coli O6:H1 (strain CFT073 / ATCC 700928 / UPEC)
43 reactions and 49 genes.
The model assigns no subsystems; reactions are grouped by the KEGG pathway of their KEGG reaction, so a group may be only a fragment of its pathway. Arrows are two-way because the pipeline did not curate directions.

reaction | equation | compartment | EC | gene rule | PMID
MNXR861_i: ATP:L-aspartate 4-phosphotransferase | ATP + L-aspartate(1-) <=> 4-phosphonato-L-aspartic acid(2-) + ADP | intracellular | 2.7.2.4 | c0003 or c4893 or c4990 or MetaCyc_C0003_MONOMER or MetaCyc_C4990_MONOMER | -
MNXR832_i: L-Aspartate-4-semialdehyde:NADP+ oxidoreductase (phosphorylating) | H(+) + 4-phosphonato-L-aspartic acid(2-) + NADPH <=> L-aspartate 4-semialdehyde + NADP(+) + phosphate | intracellular | 1.2.1.11 | c4220 or MetaCyc_C4220_MONOMER | -
MNXR3044_i: L-Homoserine:NAD+ oxidoreductase | H(+) + NADH(2-) + L-aspartate 4-semialdehyde <=> L-homoserine zwitterion + NAD(+) | intracellular | 1.1.1.3 | c0003 or c4893 | -
MNXR3045_i: L-homoserine:NADP+ oxidoreductase | H(+) + L-aspartate 4-semialdehyde + NADPH <=> L-homoserine zwitterion + NADP(+) | intracellular | 1.1.1.3 | c0003 or c4893 or MetaCyc_C0003_MONOMER | -
MNXR3051_i: Succinyl-CoA:L-homoserine O-succinyltransferase | CoA + O-succinyl-L-homoserinate(1-) <=> L-homoserine zwitterion + succinyl-CoA(5-) | intracellular | 2.3.1.46 | c4970 | -
MNXR3046_i: Acetyl-CoA:L-homoserine O-acetyltransferase | CoA + O-acetyl-L-homoserine zwitterion <=> acetyl-CoA(4-) + L-homoserine zwitterion | intracellular | 2.3.1.31 | - | -
MNXR4808_i: acetyl-CoA:L-serine O-acetyltransferase | CoA + O-acetyl-L-serine zwitterion <=> acetyl-CoA(4-) + L-serine | intracellular | 2.3.1.30 | c4429 or MetaCyc_C4429_MONOMER | -
MNXR4815_i: L-Serine hydro-lyase | 2-aminoacrylic acid + H2O <=> L-serine | intracellular | 4.3.1.17 | c2219 or c3365 or c3870 | -
MNXR31849_i: 3-Mercaptolactate:NAD+ oxidoreductase | H(+) + NADH(2-) + 3-mercaptopyruvate <=> NAD(+) + 3-Mercaptolactate | intracellular | 1.1.1.27 | c5039 | -
MNXR55735_i: Methylthioadenosine methylthioribohydrolase | adenine + 5-S-methyl-5-thio-alpha-D-ribofuranose <=> 5'-S-methyl-5'-thioadenosine + H2O | intracellular | 3.2.2.16, 3.2.2.9 | c0195 | -
MNXR4892_i: S-adenosylmethioninamine:putrescine 3-aminopropyltransferase | H(+) + spermidine(3+) + 5'-S-methyl-5'-thioadenosine <=> putrescine + S-adenosylmethioninaminium | intracellular | 2.5.1.16 | c0150 or MetaCyc_C0150_MONOMER | -
MNXR484_i: S-adenosyl-L-methionine carboxy-lyase [(5-deoxy-5-adenosyl)(3-aminopropyl)methylsulfonium-forming] | H(+) + S-adenosyl-L-methionine <=> CO(2) + S-adenosylmethioninaminium | intracellular | 4.1.1.50 | c0149 or MetaCyc_C0149_MONOMER | -
MNXR4895_i: S-adenosylmethioninamine:spermidine 3-aminopropyltransferase | H(+) + 5'-S-methyl-5'-thioadenosine + spermine(4+) <=> spermidine(3+) + S-adenosylmethioninaminium | intracellular | 2.5.1.16, 2.5.1.22 | c0150 or MetaCyc_C0150_MONOMER | -
MNXR1361_i: L-cystathionine L-homocysteine-lyase (deaminating; pyruvate-forming) | H2O + L-cystathionine dizwitterion <=> homocysteine zwitterion + NH4(+) + pyruvate | intracellular | 4.4.1.8 | c1175 or c2014 or c3407 or c3742 or MetaCyc_C3407_MONOMER or MetaCyc_C3742_MONOMER | -
MNXR3495_i: 5-Methyltetrahydrofolate:L-homocysteine S-methyltransferase | L-methionine zwitterion + (6S)-5,6,7,8-tetrahydrofolate <=> homocysteine zwitterion + 5-methyltetrahydrofolate(2-) | intracellular | 2.1.1.13, 2.1.1.14 | c4976 or c4751 or MetaCyc_C4976_MONOMER | -
MNXR7613_i: 5-Methyltetrahydropteroyltri-L-glutamate:L-homocysteine S-methyltransferase | homocysteine zwitterion + 5-methyltetrahydropteroyltri-L-glutamate(4-) <=> tetrahydropteroyltri-L-glutamate(4-) + L-methionine zwitterion | intracellular | 2.1.1.14 | c4751 or c4976 or MetaCyc_C4751_MONOMER | -
MNXR32571_i: R07396 | 4-methylthio-2-oxobutanoate + L-glutamate <=> 2-oxoglutarate + L-methionine zwitterion | intracellular | 2.6.1.2, 2.6.1.42, 2.6.1.5, 2.6.1.57, 2.6.1.6, 2.6.1.73 | c5031 | -
MNXR31786_i: L-cysteate:2-oxoglutarate aminotransferase | 2-oxoglutarate + L-cysteate(1-) <=> 3-sulfonatopyruvate(2-) + L-glutamate | intracellular | 2.6.1.1 | c1070 | -
MNXR54915_i: 3-sulfino-L-alanine:2-oxoglutarate aminotransferase | 2-oxoglutarate + 3-sulfino-L-alanine <=> 3-sulfinyl-pyruvate + L-glutamate | intracellular | 2.6.1.-, 2.6.1.1 | c1070 or MetaCyc_C1070_MONOMER | -
MNXR54916_i: R04861 | H(+) + pyruvate + HSO(3)(-) <=> H(+) + H2O + 3-sulfinyl-pyruvate | intracellular | - | - | -
MNXR30967_i: L-Cysteine:2-oxoglutarate aminotransferase | 2-oxoglutarate + L-cysteine zwitterion <=> 3-mercaptopyruvate + L-glutamate | intracellular | 2.6.1.1, 2.6.1.3 | c1070 | -
MNXR5885_i: 3-Mercaptopyruvate:cyanide sulfurtransferase | pyruvate + trioxidosulfanidosulfate(1-) <=> 3-mercaptopyruvate + HSO(3)(-) | intracellular | 2.8.1.2 | c2158 or c3044 | -
MNXR1357_i: L-cysteine:2-oxoglutarate aminotransferase | 2-oxoglutarate + L-cysteine zwitterion <=> 3-mercaptopyruvate + glutamate(1-) | intracellular | 2.6.1.1 | c1070 | -
MNXR14935_i: O-acetyl-L-homoserine acetate-lyase (L-homocysteine forming) | H(+) + thioredoxin + trioxidosulfanidosulfate(1-) + O-acetyl-L-homoserine zwitterion <=> homocysteine zwitterion + thioredoxin disulfide + acetate + HSO(3)(-) | intracellular | 2.5.1.49 | c4892 | -
MNXR30965_i: O3-acetyl-L-serine:hydrogen-sulfide 2-amino-2-carboxyethyltransferase | acetate + L-cysteine zwitterion <=> O-acetyl-L-serine zwitterion + hydrogen sulfide | intracellular | 2.5.1.47, 2.5.1.49, 2.5.1.65, 4.2.99.8 | c2948 or c2955 or MetaCyc_C2948_MONOMER or MetaCyc_C2955_MONOMER | -
MNXR1354_i: O3-Acetyl-L-serine acetate-lyase (adding hydrogen sulfide) | H(+) + S-sulfo-L-cysteine + acetate <=> trioxidosulfanidosulfate(1-) + O-acetyl-L-serine zwitterion | intracellular | 2.5.1.47, 2.5.1.48 | c2955 | -
MNXR32404_i: O4-succinyl-L-homoserine:hydrogen sulfide S-(3-amino-3-carboxypropyl)transferase | O-succinyl-L-homoserinate(1-) + hydrogen sulfide <=> homocysteine zwitterion + succinate(2-) | intracellular | 2.5.1.-, 2.5.1.48, 4.2.99.9 | c4892 | -
MNXR4623_i: S-(5-deoxy-D-ribos-5-yl)-L-homocysteine homocysteine-lyase [(4S)-4,5-dihydroxypentan-2,3-dione-forming] | homocysteine zwitterion + (S)-4,5-dihydroxypentane-2,3-dione <=> S-(5-deoxy-D-ribos-5-yl)-L-homocysteine zwitterion | intracellular | 4.4.1.21 | c3244 | -
MNXR579_i: S-Adenosyl-L-homocysteine homocysteinylribohydrolase | adenine + S-(5-deoxy-D-ribos-5-yl)-L-homocysteine zwitterion <=> S-adenosyl-L-homocysteine + H2O | intracellular | 3.2.2.9 | c0195 or MetaCyc_C0195_MONOMER | -
MNXR59724_i: S-Adenosyl-L-methionine:DNA (cytosine-5-)-methyltransferase | H(+) + a DNA 5-methylcytosine + S-adenosyl-L-homocysteine <=> DNA-Cytosines + S-adenosyl-L-methionine | intracellular | 2.1.1.37 | c2380 | -
MNXR3487_i: ATP:L-methionine S-adenosyltransferase | H2O + ATP + L-methionine zwitterion <=> diphosphate(3-) + S-adenosyl-L-methionine + phosphate | intracellular | 2.5.1.6 | c3528 or c4547 or MetaCyc_C3528_MONOMER or MetaCyc_C4547_MONOMER | -
MNXR2929_i: S-Adenosyl-L-methionine:L-homocysteine S-methyltransferase | H(+) + S-adenosyl-L-homocysteine + L-methionine zwitterion <=> homocysteine zwitterion + S-adenosyl-L-methionine | intracellular | 2.1.1.-, 2.1.1.10 | c4751 or c4976 | -
MNXR949_i: Trimethylaminoacetate:L-homosysteine S-methyltransferase | homocysteine zwitterion + betaine <=> N,N-dimethylglycine zwitterion + L-methionine zwitterion | intracellular | 2.1.1.5 | c4751 or c4976 | -
MNXR10201_i: L-Methionine:oxygen oxidoreductase (deaminating) | H2O + dioxygen + L-methionine zwitterion <=> NH4(+) + hydrogen peroxide + 4-methylthio-2-oxobutanoate | intracellular | 1.4.3.2 | c5031 | -
MNXR1351_i: L-Cystine L-Cysteine-lyase (deaminating) | H2O + L-cystine zwitterion <=> NH4(+) + pyruvate + 3-disulfanyl-L-alanine zwitterion | intracellular | 4.4.1.1, 4.4.1.8 | c1175 or c2014 or c3407 or c3742 | -
MNXR33930_i: D-cysteine sulfide-lyase (deaminating; pyruvate-forming) | H2O + D-cysteine zwitterion <=> H(+) + NH4(+) + pyruvate + hydrogen sulfide | intracellular | 4.4.1.15 | c2333 | -
MNXR32753_i: L-Cysteine hydrogen-sulfide-lyase (deaminating; pyruvate-forming) | H2O + L-cysteine zwitterion <=> H(+) + NH4(+) + pyruvate + hydrogen sulfide | intracellular | 4.1.99.1, 4.4.1.1, 4.4.1.8 | c1175 or c2014 or c3407 or c3742 | -
MNXR30666_i: O-acetyl-L-homoserine:hydrogen sulfide S-(3-amino-3-carboxypropyl)transferase | O-acetyl-L-homoserine zwitterion + hydrogen sulfide <=> homocysteine zwitterion + acetate | intracellular | 2.5.1.49, 4.2.99.10, 4.2.99.8 | c4892 | -
MNXR3488_i: O-Acetyl-L-homoserine succinate-lyase (adding cysteine) | H(+) + acetate + L-cystathionine dizwitterion <=> L-cysteine zwitterion + O-acetyl-L-homoserine zwitterion | intracellular | 2.5.1.48, 2.5.1.49, 4.2.99.9 | c4892 | -
MNXR4843_i: O-Succinyl-L-homoserine succinate-lyase (adding cysteine) | H(+) + succinate(2-) + L-cystathionine dizwitterion <=> L-cysteine zwitterion + O-succinyl-L-homoserinate(1-) | intracellular | 2.5.1.48, 4.2.99.9 | c4892 or MetaCyc_C3742_MONOMER | -
MNXR1358_i: L-cystathionine cysteine-lyase (deaminating; 2-oxobutanoate-forming) | H2O + L-cystathionine dizwitterion <=> NH4(+) + 2-oxobutanoate + L-cysteine zwitterion | intracellular | 4.4.1.1 | MetaCyc_C4791_MONOMER | -
MNXR4845_i: O-Succinyl-L-homoserine succinate-lyase (deaminating; 2-oxobutanoate-forming) | H(+) + H2O + O-succinyl-L-homoserinate(1-) <=> 2 H(+) + NH4(+) + 2-oxobutanoate + succinate(2-) | intracellular | 2.5.1.48, 4.2.99.9 | c4892 or MetaCyc_C4134_MONOMER | -
MNXR1352_i: L-Cysteine:oxygen oxidoreductase | H(+) + 3-sulfino-L-alanine <=> dioxygen + L-cysteine zwitterion | intracellular | 1.13.11.20 | - | -